One subsystem of S84_minglc_871_04-11-2021 (andreas-wagner-uzh/community-assembly-2022), a genome-scale metabolic model of an organism or community that the file does not name: 4 reactions.
The model file names no subsystems; reactions are grouped by the subsystem or pathway that their identifiers have in BiGG, VMH, KEGG or MetaCyc, so a group may be only a fragment of its pathway.

reaction | equation | compartment | EC | gene rule | PMID
2-Acetolactate pyruvate-lyase (carboxylating) | 2 Pyruvate → CO2 + ALCTT | cytosol | - | - | -
2,3-Dihydroxy-3-methylbutanoate:NADP+ oxidoreductase (isomerizing) | NADPH + H+ + ALCTT → NADP + 2,3-Dihydroxy-isovalerate | cytosol | - | - | -
2,3-Dihydroxy-3-methylbutanoate hydro-lyase | 2,3-Dihydroxy-isovalerate → H2O + 3mob | cytosol | - | - | -
rxn01789 | NAD + pant-R ⇌ NADH + H+ + (R)-4-Dehydropantoate | cytosol | - | - | -

Subsystem: Pantothenate and CoA biosynthesis